filtered-Reactions.tbl (DriesClose/Validation-PaRMMoSaHN): 3-chlorotoluene degradation II
Organism: an organism or community that the file does not name
6 reactions and 3 genes.

1. 4-hydroxybenzaldehyde:NAD+ oxidoreductase, EC 1.2.1.28
   H2O + NAD + p-Hydroxybenzaldehyde ⇌ 2 H+ + NADH + 4-Hydroxybenzoate  (cytosol)

2. Benzaldehyde:NAD+ oxidoreductase, EC 1.2.1.28
   H2O + NAD + Benzaldehyde ⇌ 2 H+ + NADH + Benzoate  (cytosol)
   Genes: BPNJPA_01710 or BPNJPA_01715 or BPNJPA_14555

3. p-Methylbenzaldehyde:NADP+ oxidoreductase, EC 1.2.1.7
   H2O + NADP + p-Tolualdehyde ⇌ 2 H+ + NADPH + Toluate  (cytosol)
   Genes: BPNJPA_01710 or BPNJPA_01715 or BPNJPA_14555

4. rxn03934, EC 1.2.1.7
   H2O + NADP + o-Tolualdehyde ⇌ 2 H+ + NADPH + o-Toluate  (cytosol)
   Genes: BPNJPA_01710 or BPNJPA_01715 or BPNJPA_14555

5. rxn03935, EC 1.2.1.7
   H2O + NADP + m-Tolualdehyde ⇌ 2 H+ + NADPH + m-toluate  (cytosol)
   Genes: BPNJPA_01710 or BPNJPA_01715 or BPNJPA_14555

6. 3-hydroxybenzaldehyde:NAD+ oxidoreductase, EC 1.2.1.28
   H2O + NAD + 3-Hydroxybenzaldehyde ⇌ 2 H+ + NADH + 3-Hydroxybenzoate  (cytosol)